One subsystem of denitrification_NO_state (tracykuper/mimics), a genome-scale metabolic model of Pseudomonas aeruginosa UCBPP-PA14: 5 reactions and 13 genes.

1. Glutamate dehydrogenase (NAD), EC 1.4.1.13, 1.4.1.3, 1.4.1.4
   H2O + NADP + L-Glutamate -> NADPH + NH3 + 2-Oxoglutarate + H+  (default)
   Genes: gdhA

2. Nitrate reductase (Ubiquinol-8), EC 1.7.5.1, 1.7.99.4
   Nitrate + Ubiquinol-8 <-> H2O + Nitrite + Ubiquinone-8  (default)
   Genes: napA or (narG and narH and narI and narJ)
   Note: *PY 06/11/14 Changed rightarrow to rightarrow *JAB 04/16/14 - fixed ub8 ref; ASB 03/25/14 - tentative subsystem assignment

3. nitrite reductase (NO forming), EC 1.7.2.1
   2 H+ + Nitrite + Cytochrome c2+ -> H2O + Cytochrome c3+ + NO  (default)
   Genes: nirF and nirJ and nirL and nirS

4. Histidase r, EC 4.3.1.3
   L-Histidine -> NH3 + Urocanate  (default)
   Genes: hutH or PA14_67260

5. HCO3 equilibration reaction, EC 4.2.1.1
   H2O + CO2 -> H+ + H2CO3  (default)
   Genes: cynT

Genes: gdhA, nirF, nirJ, nirL, nirS, napA, narG, narH, narI, narJ, hutH, PA14_67260, cynT

Subsystem: Nitrogen metabolism